LNT-DEGRADATION in an organism or community that the file does not name
Subsystem of SRR22360818_bin.14 (ParkinsonLab/Chicken_microbiome), a genome-scale metabolic model of an organism or community that the file does not name. It holds 6 reactions and 1 gene.
The model file names no subsystems; reactions are grouped by the subsystem or pathway that their identifiers have in BiGG, VMH, KEGG or MetaCyc, so a group may be only a fragment of its pathway.

1. Lactose galactohydrolase (rxn00816_c0), EC 3.2.1.108
   H2O + LACT → D-Glucose + Galactose  (cytosol)
   Genes: k141_17291_2809_1337
   KEGG R01100, R06114; MetaNetX MNXR101000

2. Lactose galactohydrolase (rxn15136_c0), EC 3.2.1.108
   H2O + beta-Lactose → beta-D-Glucose + beta D-Galactose  (cytosol)
   Genes: k141_17291_2809_1337

3. Lactose galactohydrolase (rxn15230_c0), EC 3.2.1.108
   H2O + LACT → Galactose + ALPHA-D-GLUCOSE  (cytosol)
   Genes: k141_17291_2809_1337

4. Lactose galactohydrolase (rxn15582_c0), EC 3.2.1.108
   H2O + LACT → beta D-Galactose + ALPHA-D-GLUCOSE  (cytosol)
   Genes: k141_17291_2809_1337

5. Lactase (rxn15588_c0), EC 3.2.1.108
   H2O + LACT → beta-D-Glucose + beta D-Galactose  (cytosol)
   Genes: k141_17291_2809_1337

6. Lactose galactohydrolase (rxn35560_c0), EC 3.2.1.108
   H2O + beta-Lactose → D-Glucose + Galactose  (cytosol)
   Genes: k141_17291_2809_1337